One subsystem of Model Exported from COBRA Toolbox (emilpaulitz/PCM), a genome-scale metabolic model of an organism or community that the file does not name: 5926 reactions and 125 genes (part 74 of 223).

reaction | equation | compartment | EC | gene rule | PMID
photosystem II | 2 H2O, water [chloroplast] + 4 H+, proton [chloroplast] + 4 Photon [chloroplast] + 2 Plastoquinone-9 [chloroplast] + 0.00847227 prot_G00024 [chloroplast] + 0.00585607 prot_G00137 [chloroplast] + 0.00852701 prot_G00232 [chloroplast] + 0.0043989 prot_G00284 [chloroplast] + 0.00411388 prot_G00503 [chloroplast] + 0.00354605 prot_G00579 [chloroplast] + 0.00334461 prot_G00816 [chloroplast] + 0.00747528 prot_G01199 [chloroplast] + 0.0106338 prot_G01365 [chloroplast] + 0.0106965 prot_G01588 [chloroplast] + 0.0266649 prot_G01619 [chloroplast] + 0.0033811 prot_G01636 [chloroplast] + 0.0170967 prot_G01639 [chloroplast] + 0.0144323 prot_P56761 [chloroplast] + 0.00342562 prot_P56779 [chloroplast] + 0.00150243 prot_P56781 [chloroplast] + 0.0025454 prot_P56782 [chloroplast] + 0.00239724 prot_P56790 [chloroplast] + 0.00163125 prot_P60129 [chloroplast] + 0.00139477 prot_P61839 [chloroplast] + 0.00161446 prot_P62095 [chloroplast] + 0.00152104 prot_P62100 [chloroplast] + 0.00138054 prot_P62109 [chloroplast] + 0.00172321 prot_P62113 [chloroplast] => O2, oxygen [chloroplast] + 4 H+, proton [thylakoidLumen] + 2 Plastoquinol-9 [chloroplast] | several | 1.10.3.9 | ATTanz_1_CG10360 and ATTanz_1_CG10500 and ATTanz_1_CG10930 and ATTanz_1_CG11040 and ATTanz_1_1G15490 and ATTanz_1_1G42390 and ATTanz_1_1G59910 and ATTanz_1_1G70640 and ATTanz_1_2G14190 and ATTanz_1_2G29960 and ATTanz_1_3G30260 and ATTanz_1_4G14150 and ATTanz_1_5G66040 and AtCg00070 and AtCg00080 and AtCg00220 and AtCg00270 and AtCg00300 and AtCg00550 and AtCg00560 and AtCg00570 and AtCg00580 and AtCg00690 and AtCg00700 | -
photosystem II | 2 H2O, water [chloroplast] + 4 H+, proton [chloroplast] + 4 Photon [chloroplast] + 2 Plastoquinone-9 [chloroplast] + 0.00847227 prot_G00024 [chloroplast] + 0.00585607 prot_G00137 [chloroplast] + 0.00852701 prot_G00232 [chloroplast] + 0.0043989 prot_G00284 [chloroplast] + 0.00411388 prot_G00503 [chloroplast] + 0.00354605 prot_G00579 [chloroplast] + 0.00334461 prot_G00816 [chloroplast] + 0.00747528 prot_G01199 [chloroplast] + 0.0106338 prot_G01365 [chloroplast] + 0.0162694 prot_G01576 [chloroplast] + 0.0118793 prot_G01589 [chloroplast] + 0.0033811 prot_G01664 [chloroplast] + 0.0266649 prot_G01698 [chloroplast] + 0.0144323 prot_P56761 [chloroplast] + 0.00342562 prot_P56779 [chloroplast] + 0.00150243 prot_P56781 [chloroplast] + 0.0025454 prot_P56782 [chloroplast] + 0.00239724 prot_P56790 [chloroplast] + 0.00163125 prot_P60129 [chloroplast] + 0.00139477 prot_P61839 [chloroplast] + 0.00161446 prot_P62095 [chloroplast] + 0.00152104 prot_P62100 [chloroplast] + 0.00138054 prot_P62109 [chloroplast] + 0.00172321 prot_P62113 [chloroplast] => O2, oxygen [chloroplast] + 4 H+, proton [thylakoidLumen] + 2 Plastoquinol-9 [chloroplast] | several | 1.10.3.9 | ATTanz_1_CG10300 and ATTanz_1_CG10540 and ATTanz_1_CG10730 and ATTanz_1_CG11260 and ATTanz_1_1G15490 and ATTanz_1_1G42390 and ATTanz_1_1G59910 and ATTanz_1_1G70640 and ATTanz_1_2G14190 and ATTanz_1_2G29960 and ATTanz_1_3G30260 and ATTanz_1_4G14150 and ATTanz_1_5G66040 and AtCg00070 and AtCg00080 and AtCg00220 and AtCg00270 and AtCg00300 and AtCg00550 and AtCg00560 and AtCg00570 and AtCg00580 and AtCg00690 and AtCg00700 | -
photosystem II | 2 H2O, water [chloroplast] + 4 H+, proton [chloroplast] + 4 Photon [chloroplast] + 2 Plastoquinone-9 [chloroplast] + 0.00847227 prot_G00024 [chloroplast] + 0.00585607 prot_G00137 [chloroplast] + 0.00852701 prot_G00232 [chloroplast] + 0.0043989 prot_G00284 [chloroplast] + 0.00411388 prot_G00503 [chloroplast] + 0.00354605 prot_G00579 [chloroplast] + 0.00334461 prot_G00816 [chloroplast] + 0.00747528 prot_G01199 [chloroplast] + 0.0106338 prot_G01365 [chloroplast] + 0.0118793 prot_G01575 [chloroplast] + 0.0033811 prot_G01636 [chloroplast] + 0.0170967 prot_G01673 [chloroplast] + 0.014829 prot_G01779 [chloroplast] + 0.0144323 prot_P56761 [chloroplast] + 0.00342562 prot_P56779 [chloroplast] + 0.00150243 prot_P56781 [chloroplast] + 0.0025454 prot_P56782 [chloroplast] + 0.00239724 prot_P56790 [chloroplast] + 0.00163125 prot_P60129 [chloroplast] + 0.00139477 prot_P61839 [chloroplast] + 0.00161446 prot_P62095 [chloroplast] + 0.00152104 prot_P62100 [chloroplast] + 0.00138054 prot_P62109 [chloroplast] + 0.00172321 prot_P62113 [chloroplast] => O2, oxygen [chloroplast] + 4 H+, proton [thylakoidLumen] + 2 Plastoquinol-9 [chloroplast] | several | 1.10.3.9 | ATTanz_1_CG10110 and ATTanz_1_CG10430 and ATTanz_1_CG11040 and ATTanz_1_CG11250 and ATTanz_1_1G15490 and ATTanz_1_1G42390 and ATTanz_1_1G59910 and ATTanz_1_1G70640 and ATTanz_1_2G14190 and ATTanz_1_2G29960 and ATTanz_1_3G30260 and ATTanz_1_4G14150 and ATTanz_1_5G66040 and AtCg00070 and AtCg00080 and AtCg00220 and AtCg00270 and AtCg00300 and AtCg00550 and AtCg00560 and AtCg00570 and AtCg00580 and AtCg00690 and AtCg00700 | -
photosystem II | 2 H2O, water [chloroplast] + 4 H+, proton [chloroplast] + 4 Photon [chloroplast] + 2 Plastoquinone-9 [chloroplast] + 0.00847227 prot_G00024 [chloroplast] + 0.00585607 prot_G00137 [chloroplast] + 0.00852701 prot_G00232 [chloroplast] + 0.0043989 prot_G00284 [chloroplast] + 0.00411388 prot_G00503 [chloroplast] + 0.00354605 prot_G00579 [chloroplast] + 0.00334461 prot_G00816 [chloroplast] + 0.00721216 prot_G01079 [chloroplast] + 0.0106338 prot_G01365 [chloroplast] + 0.0106965 prot_G01588 [chloroplast] + 0.0266649 prot_G01696 [chloroplast] + 0.0170967 prot_G01731 [chloroplast] + 0.0033811 prot_G01765 [chloroplast] + 0.0144323 prot_P56761 [chloroplast] + 0.00342562 prot_P56779 [chloroplast] + 0.00150243 prot_P56781 [chloroplast] + 0.0025454 prot_P56782 [chloroplast] + 0.00239724 prot_P56790 [chloroplast] + 0.00163125 prot_P60129 [chloroplast] + 0.00139477 prot_P61839 [chloroplast] + 0.00161446 prot_P62095 [chloroplast] + 0.00152104 prot_P62100 [chloroplast] + 0.00138054 prot_P62109 [chloroplast] + 0.00172321 prot_P62113 [chloroplast] => O2, oxygen [chloroplast] + 4 H+, proton [thylakoidLumen] + 2 Plastoquinol-9 [chloroplast] | several | 1.10.3.9 | ATTanz_1_CG10360 and ATTanz_1_CG10590 and ATTanz_1_CG11360 and ATTanz_1_CG11450 and ATTanz_1_1G15490 and ATTanz_1_1G42390 and ATTanz_1_1G59910 and ATTanz_1_1G70640 and ATTanz_1_2G14190 and ATTanz_1_2G29960 and ATTanz_1_3G30260 and ATTanz_1_4G28350 and ATTanz_1_5G66040 and AtCg00070 and AtCg00080 and AtCg00220 and AtCg00270 and AtCg00300 and AtCg00550 and AtCg00560 and AtCg00570 and AtCg00580 and AtCg00690 and AtCg00700 | -
photosystem II | 2 H2O, water [chloroplast] + 4 H+, proton [chloroplast] + 4 Photon [chloroplast] + 2 Plastoquinone-9 [chloroplast] + 0.00847227 prot_G00024 [chloroplast] + 0.00585607 prot_G00137 [chloroplast] + 0.00852701 prot_G00232 [chloroplast] + 0.0043989 prot_G00284 [chloroplast] + 0.00411388 prot_G00503 [chloroplast] + 0.00354605 prot_G00579 [chloroplast] + 0.00334461 prot_G00816 [chloroplast] + 0.00747528 prot_G01199 [chloroplast] + 0.0106338 prot_G01365 [chloroplast] + 0.0118793 prot_G01575 [chloroplast] + 0.0170967 prot_G01601 [chloroplast] + 0.0033811 prot_G01664 [chloroplast] + 0.014829 prot_G01779 [chloroplast] + 0.0144323 prot_P56761 [chloroplast] + 0.00342562 prot_P56779 [chloroplast] + 0.00150243 prot_P56781 [chloroplast] + 0.0025454 prot_P56782 [chloroplast] + 0.00239724 prot_P56790 [chloroplast] + 0.00163125 prot_P60129 [chloroplast] + 0.00139477 prot_P61839 [chloroplast] + 0.00161446 prot_P62095 [chloroplast] + 0.00152104 prot_P62100 [chloroplast] + 0.00138054 prot_P62109 [chloroplast] + 0.00172321 prot_P62113 [chloroplast] => O2, oxygen [chloroplast] + 4 H+, proton [thylakoidLumen] + 2 Plastoquinol-9 [chloroplast] | several | 1.10.3.9 | ATTanz_1_CG10110 and ATTanz_1_CG10430 and ATTanz_1_CG11030 and ATTanz_1_CG11260 and ATTanz_1_1G15490 and ATTanz_1_1G42390 and ATTanz_1_1G59910 and ATTanz_1_1G70640 and ATTanz_1_2G14190 and ATTanz_1_2G29960 and ATTanz_1_3G30260 and ATTanz_1_4G14150 and ATTanz_1_5G66040 and AtCg00070 and AtCg00080 and AtCg00220 and AtCg00270 and AtCg00300 and AtCg00550 and AtCg00560 and AtCg00570 and AtCg00580 and AtCg00690 and AtCg00700 | -
photosystem II | 2 H2O, water [chloroplast] + 4 H+, proton [chloroplast] + 4 Photon [chloroplast] + 2 Plastoquinone-9 [chloroplast] + 0.00847227 prot_G00024 [chloroplast] + 0.00585607 prot_G00137 [chloroplast] + 0.00852701 prot_G00232 [chloroplast] + 0.0043989 prot_G00284 [chloroplast] + 0.00411388 prot_G00503 [chloroplast] + 0.00354605 prot_G00579 [chloroplast] + 0.00334461 prot_G00816 [chloroplast] + 0.00747528 prot_G01199 [chloroplast] + 0.0106338 prot_G01365 [chloroplast] + 0.0033811 prot_G01568 [chloroplast] + 0.0118793 prot_G01575 [chloroplast] + 0.0167511 prot_G01767 [chloroplast] + 0.014829 prot_G01779 [chloroplast] + 0.0144323 prot_P56761 [chloroplast] + 0.00342562 prot_P56779 [chloroplast] + 0.00150243 prot_P56781 [chloroplast] + 0.0025454 prot_P56782 [chloroplast] + 0.00239724 prot_P56790 [chloroplast] + 0.00163125 prot_P60129 [chloroplast] + 0.00139477 prot_P61839 [chloroplast] + 0.00161446 prot_P62095 [chloroplast] + 0.00152104 prot_P62100 [chloroplast] + 0.00138054 prot_P62109 [chloroplast] + 0.00172321 prot_P62113 [chloroplast] => O2, oxygen [chloroplast] + 4 H+, proton [thylakoidLumen] + 2 Plastoquinol-9 [chloroplast] | several | 1.10.3.9 | ATTanz_1_CG10110 and ATTanz_1_CG10430 and ATTanz_1_CG10940 and ATTanz_1_CG11350 and ATTanz_1_1G15490 and ATTanz_1_1G42390 and ATTanz_1_1G59910 and ATTanz_1_1G70640 and ATTanz_1_2G14190 and ATTanz_1_2G29960 and ATTanz_1_3G30260 and ATTanz_1_4G14150 and ATTanz_1_5G66040 and AtCg00070 and AtCg00080 and AtCg00220 and AtCg00270 and AtCg00300 and AtCg00550 and AtCg00560 and AtCg00570 and AtCg00580 and AtCg00690 and AtCg00700 | -
photosystem II | 2 H2O, water [chloroplast] + 4 H+, proton [chloroplast] + 4 Photon [chloroplast] + 2 Plastoquinone-9 [chloroplast] + 0.00847227 prot_G00024 [chloroplast] + 0.00585607 prot_G00137 [chloroplast] + 0.00852701 prot_G00232 [chloroplast] + 0.0043989 prot_G00284 [chloroplast] + 0.00411388 prot_G00503 [chloroplast] + 0.00354605 prot_G00579 [chloroplast] + 0.00334461 prot_G00816 [chloroplast] + 0.00747528 prot_G01199 [chloroplast] + 0.0106338 prot_G01365 [chloroplast] + 0.0118793 prot_G01575 [chloroplast] + 0.0170967 prot_G01639 [chloroplast] + 0.0033811 prot_G01765 [chloroplast] + 0.014829 prot_G01779 [chloroplast] + 0.0144323 prot_P56761 [chloroplast] + 0.00342562 prot_P56779 [chloroplast] + 0.00150243 prot_P56781 [chloroplast] + 0.0025454 prot_P56782 [chloroplast] + 0.00239724 prot_P56790 [chloroplast] + 0.00163125 prot_P60129 [chloroplast] + 0.00139477 prot_P61839 [chloroplast] + 0.00161446 prot_P62095 [chloroplast] + 0.00152104 prot_P62100 [chloroplast] + 0.00138054 prot_P62109 [chloroplast] + 0.00172321 prot_P62113 [chloroplast] => O2, oxygen [chloroplast] + 4 H+, proton [thylakoidLumen] + 2 Plastoquinol-9 [chloroplast] | several | 1.10.3.9 | ATTanz_1_CG10110 and ATTanz_1_CG10430 and ATTanz_1_CG10930 and ATTanz_1_CG11360 and ATTanz_1_1G15490 and ATTanz_1_1G42390 and ATTanz_1_1G59910 and ATTanz_1_1G70640 and ATTanz_1_2G14190 and ATTanz_1_2G29960 and ATTanz_1_3G30260 and ATTanz_1_4G14150 and ATTanz_1_5G66040 and AtCg00070 and AtCg00080 and AtCg00220 and AtCg00270 and AtCg00300 and AtCg00550 and AtCg00560 and AtCg00570 and AtCg00580 and AtCg00690 and AtCg00700 | -
photosystem II | 2 H2O, water [chloroplast] + 4 H+, proton [chloroplast] + 4 Photon [chloroplast] + 2 Plastoquinone-9 [chloroplast] + 0.00847227 prot_G00024 [chloroplast] + 0.00585607 prot_G00137 [chloroplast] + 0.00852701 prot_G00232 [chloroplast] + 0.0043989 prot_G00284 [chloroplast] + 0.00411388 prot_G00503 [chloroplast] + 0.00354605 prot_G00579 [chloroplast] + 0.00334461 prot_G00816 [chloroplast] + 0.00747528 prot_G01199 [chloroplast] + 0.0106338 prot_G01365 [chloroplast] + 0.0266649 prot_G01619 [chloroplast] + 0.0033811 prot_G01636 [chloroplast] + 0.0170967 prot_G01673 [chloroplast] + 0.0118793 prot_G01726 [chloroplast] + 0.0144323 prot_P56761 [chloroplast] + 0.00342562 prot_P56779 [chloroplast] + 0.00150243 prot_P56781 [chloroplast] + 0.0025454 prot_P56782 [chloroplast] + 0.00239724 prot_P56790 [chloroplast] + 0.00163125 prot_P60129 [chloroplast] + 0.00139477 prot_P61839 [chloroplast] + 0.00161446 prot_P62095 [chloroplast] + 0.00152104 prot_P62100 [chloroplast] + 0.00138054 prot_P62109 [chloroplast] + 0.00172321 prot_P62113 [chloroplast] => O2, oxygen [chloroplast] + 4 H+, proton [thylakoidLumen] + 2 Plastoquinol-9 [chloroplast] | several | 1.10.3.9 | ATTanz_1_CG10040 and ATTanz_1_CG10500 and ATTanz_1_CG11040 and ATTanz_1_CG11250 and ATTanz_1_1G15490 and ATTanz_1_1G42390 and ATTanz_1_1G59910 and ATTanz_1_1G70640 and ATTanz_1_2G14190 and ATTanz_1_2G29960 and ATTanz_1_3G30260 and ATTanz_1_4G14150 and ATTanz_1_5G66040 and AtCg00070 and AtCg00080 and AtCg00220 and AtCg00270 and AtCg00300 and AtCg00550 and AtCg00560 and AtCg00570 and AtCg00580 and AtCg00690 and AtCg00700 | -
photosystem II | 2 H2O, water [chloroplast] + 4 H+, proton [chloroplast] + 4 Photon [chloroplast] + 2 Plastoquinone-9 [chloroplast] + 0.00847227 prot_G00024 [chloroplast] + 0.00585607 prot_G00137 [chloroplast] + 0.00852701 prot_G00232 [chloroplast] + 0.0043989 prot_G00284 [chloroplast] + 0.00411388 prot_G00503 [chloroplast] + 0.00354605 prot_G00579 [chloroplast] + 0.00334461 prot_G00816 [chloroplast] + 0.00747528 prot_G01199 [chloroplast] + 0.0106338 prot_G01365 [chloroplast] + 0.0170967 prot_G01601 [chloroplast] + 0.0266649 prot_G01619 [chloroplast] + 0.0033811 prot_G01664 [chloroplast] + 0.0118793 prot_G01726 [chloroplast] + 0.0144323 prot_P56761 [chloroplast] + 0.00342562 prot_P56779 [chloroplast] + 0.00150243 prot_P56781 [chloroplast] + 0.0025454 prot_P56782 [chloroplast] + 0.00239724 prot_P56790 [chloroplast] + 0.00163125 prot_P60129 [chloroplast] + 0.00139477 prot_P61839 [chloroplast] + 0.00161446 prot_P62095 [chloroplast] + 0.00152104 prot_P62100 [chloroplast] + 0.00138054 prot_P62109 [chloroplast] + 0.00172321 prot_P62113 [chloroplast] => O2, oxygen [chloroplast] + 4 H+, proton [thylakoidLumen] + 2 Plastoquinol-9 [chloroplast] | several | 1.10.3.9 | ATTanz_1_CG10040 and ATTanz_1_CG10500 and ATTanz_1_CG11030 and ATTanz_1_CG11260 and ATTanz_1_1G15490 and ATTanz_1_1G42390 and ATTanz_1_1G59910 and ATTanz_1_1G70640 and ATTanz_1_2G14190 and ATTanz_1_2G29960 and ATTanz_1_3G30260 and ATTanz_1_4G14150 and ATTanz_1_5G66040 and AtCg00070 and AtCg00080 and AtCg00220 and AtCg00270 and AtCg00300 and AtCg00550 and AtCg00560 and AtCg00570 and AtCg00580 and AtCg00690 and AtCg00700 | -
photosystem II | 2 H2O, water [chloroplast] + 4 H+, proton [chloroplast] + 4 Photon [chloroplast] + 2 Plastoquinone-9 [chloroplast] + 0.00847227 prot_G00024 [chloroplast] + 0.00585607 prot_G00137 [chloroplast] + 0.00852701 prot_G00232 [chloroplast] + 0.0043989 prot_G00284 [chloroplast] + 0.00411388 prot_G00503 [chloroplast] + 0.00354605 prot_G00579 [chloroplast] + 0.00334461 prot_G00816 [chloroplast] + 0.00747528 prot_G01199 [chloroplast] + 0.0106338 prot_G01365 [chloroplast] + 0.0033811 prot_G01568 [chloroplast] + 0.0266649 prot_G01619 [chloroplast] + 0.0118793 prot_G01726 [chloroplast] + 0.0167511 prot_G01767 [chloroplast] + 0.0144323 prot_P56761 [chloroplast] + 0.00342562 prot_P56779 [chloroplast] + 0.00150243 prot_P56781 [chloroplast] + 0.0025454 prot_P56782 [chloroplast] + 0.00239724 prot_P56790 [chloroplast] + 0.00163125 prot_P60129 [chloroplast] + 0.00139477 prot_P61839 [chloroplast] + 0.00161446 prot_P62095 [chloroplast] + 0.00152104 prot_P62100 [chloroplast] + 0.00138054 prot_P62109 [chloroplast] + 0.00172321 prot_P62113 [chloroplast] => O2, oxygen [chloroplast] + 4 H+, proton [thylakoidLumen] + 2 Plastoquinol-9 [chloroplast] | several | 1.10.3.9 | ATTanz_1_CG10040 and ATTanz_1_CG10500 and ATTanz_1_CG10940 and ATTanz_1_CG11350 and ATTanz_1_1G15490 and ATTanz_1_1G42390 and ATTanz_1_1G59910 and ATTanz_1_1G70640 and ATTanz_1_2G14190 and ATTanz_1_2G29960 and ATTanz_1_3G30260 and ATTanz_1_4G14150 and ATTanz_1_5G66040 and AtCg00070 and AtCg00080 and AtCg00220 and AtCg00270 and AtCg00300 and AtCg00550 and AtCg00560 and AtCg00570 and AtCg00580 and AtCg00690 and AtCg00700 | -
photosystem II | 2 H2O, water [chloroplast] + 4 H+, proton [chloroplast] + 4 Photon [chloroplast] + 2 Plastoquinone-9 [chloroplast] + 0.00847227 prot_G00024 [chloroplast] + 0.00585607 prot_G00137 [chloroplast] + 0.00852701 prot_G00232 [chloroplast] + 0.0043989 prot_G00284 [chloroplast] + 0.00411388 prot_G00503 [chloroplast] + 0.00354605 prot_G00579 [chloroplast] + 0.00334461 prot_G00816 [chloroplast] + 0.00747528 prot_G01199 [chloroplast] + 0.0106338 prot_G01365 [chloroplast] + 0.0266649 prot_G01619 [chloroplast] + 0.0170967 prot_G01639 [chloroplast] + 0.0118793 prot_G01726 [chloroplast] + 0.0033811 prot_G01765 [chloroplast] + 0.0144323 prot_P56761 [chloroplast] + 0.00342562 prot_P56779 [chloroplast] + 0.00150243 prot_P56781 [chloroplast] + 0.0025454 prot_P56782 [chloroplast] + 0.00239724 prot_P56790 [chloroplast] + 0.00163125 prot_P60129 [chloroplast] + 0.00139477 prot_P61839 [chloroplast] + 0.00161446 prot_P62095 [chloroplast] + 0.00152104 prot_P62100 [chloroplast] + 0.00138054 prot_P62109 [chloroplast] + 0.00172321 prot_P62113 [chloroplast] => O2, oxygen [chloroplast] + 4 H+, proton [thylakoidLumen] + 2 Plastoquinol-9 [chloroplast] | several | 1.10.3.9 | ATTanz_1_CG10040 and ATTanz_1_CG10500 and ATTanz_1_CG10930 and ATTanz_1_CG11360 and ATTanz_1_1G15490 and ATTanz_1_1G42390 and ATTanz_1_1G59910 and ATTanz_1_1G70640 and ATTanz_1_2G14190 and ATTanz_1_2G29960 and ATTanz_1_3G30260 and ATTanz_1_4G14150 and ATTanz_1_5G66040 and AtCg00070 and AtCg00080 and AtCg00220 and AtCg00270 and AtCg00300 and AtCg00550 and AtCg00560 and AtCg00570 and AtCg00580 and AtCg00690 and AtCg00700 | -
photosystem II | 2 H2O, water [chloroplast] + 4 H+, proton [chloroplast] + 4 Photon [chloroplast] + 2 Plastoquinone-9 [chloroplast] + 0.00847227 prot_G00024 [chloroplast] + 0.00585607 prot_G00137 [chloroplast] + 0.00852701 prot_G00232 [chloroplast] + 0.0043989 prot_G00284 [chloroplast] + 0.00411388 prot_G00503 [chloroplast] + 0.00354605 prot_G00579 [chloroplast] + 0.00334461 prot_G00816 [chloroplast] + 0.00747528 prot_G01199 [chloroplast] + 0.0106338 prot_G01365 [chloroplast] + 0.0033811 prot_G01568 [chloroplast] + 0.0106965 prot_G01588 [chloroplast] + 0.0170967 prot_G01639 [chloroplast] + 0.0266649 prot_G01696 [chloroplast] + 0.0144323 prot_P56761 [chloroplast] + 0.00342562 prot_P56779 [chloroplast] + 0.00150243 prot_P56781 [chloroplast] + 0.0025454 prot_P56782 [chloroplast] + 0.00239724 prot_P56790 [chloroplast] + 0.00163125 prot_P60129 [chloroplast] + 0.00139477 prot_P61839 [chloroplast] + 0.00161446 prot_P62095 [chloroplast] + 0.00152104 prot_P62100 [chloroplast] + 0.00138054 prot_P62109 [chloroplast] + 0.00172321 prot_P62113 [chloroplast] => O2, oxygen [chloroplast] + 4 H+, proton [thylakoidLumen] + 2 Plastoquinol-9 [chloroplast] | several | 1.10.3.9 | ATTanz_1_CG10360 and ATTanz_1_CG10590 and ATTanz_1_CG10930 and ATTanz_1_CG10940 and ATTanz_1_1G15490 and ATTanz_1_1G42390 and ATTanz_1_1G59910 and ATTanz_1_1G70640 and ATTanz_1_2G14190 and ATTanz_1_2G29960 and ATTanz_1_3G30260 and ATTanz_1_4G14150 and ATTanz_1_5G66040 and AtCg00070 and AtCg00080 and AtCg00220 and AtCg00270 and AtCg00300 and AtCg00550 and AtCg00560 and AtCg00570 and AtCg00580 and AtCg00690 and AtCg00700 | -
photosystem II | 2 H2O, water [chloroplast] + 4 H+, proton [chloroplast] + 4 Photon [chloroplast] + 2 Plastoquinone-9 [chloroplast] + 0.00847227 prot_G00024 [chloroplast] + 0.00585607 prot_G00137 [chloroplast] + 0.00852701 prot_G00232 [chloroplast] + 0.0043989 prot_G00284 [chloroplast] + 0.00411388 prot_G00503 [chloroplast] + 0.00354605 prot_G00579 [chloroplast] + 0.00334461 prot_G00816 [chloroplast] + 0.00747528 prot_G01199 [chloroplast] + 0.0106338 prot_G01365 [chloroplast] + 0.0033811 prot_G01568 [chloroplast] + 0.0118793 prot_G01589 [chloroplast] + 0.0170967 prot_G01717 [chloroplast] + 0.014829 prot_G01779 [chloroplast] + 0.0144323 prot_P56761 [chloroplast] + 0.00342562 prot_P56779 [chloroplast] + 0.00150243 prot_P56781 [chloroplast] + 0.0025454 prot_P56782 [chloroplast] + 0.00239724 prot_P56790 [chloroplast] + 0.00163125 prot_P60129 [chloroplast] + 0.00139477 prot_P61839 [chloroplast] + 0.00161446 prot_P62095 [chloroplast] + 0.00152104 prot_P62100 [chloroplast] + 0.00138054 prot_P62109 [chloroplast] + 0.00172321 prot_P62113 [chloroplast] => O2, oxygen [chloroplast] + 4 H+, proton [thylakoidLumen] + 2 Plastoquinol-9 [chloroplast] | several | 1.10.3.9 | ATTanz_1_CG10300 and ATTanz_1_CG10430 and ATTanz_1_CG10940 and ATTanz_1_CG11150 and ATTanz_1_1G15490 and ATTanz_1_1G42390 and ATTanz_1_1G59910 and ATTanz_1_1G70640 and ATTanz_1_2G14190 and ATTanz_1_2G29960 and ATTanz_1_3G30260 and ATTanz_1_4G14150 and ATTanz_1_5G66040 and AtCg00070 and AtCg00080 and AtCg00220 and AtCg00270 and AtCg00300 and AtCg00550 and AtCg00560 and AtCg00570 and AtCg00580 and AtCg00690 and AtCg00700 | -
photosystem II | 2 H2O, water [chloroplast] + 4 H+, proton [chloroplast] + 4 Photon [chloroplast] + 2 Plastoquinone-9 [chloroplast] + 0.00847227 prot_G00024 [chloroplast] + 0.00585607 prot_G00137 [chloroplast] + 0.00852701 prot_G00232 [chloroplast] + 0.0043989 prot_G00284 [chloroplast] + 0.00411388 prot_G00503 [chloroplast] + 0.00354605 prot_G00579 [chloroplast] + 0.00334461 prot_G00816 [chloroplast] + 0.00747528 prot_G01199 [chloroplast] + 0.0106338 prot_G01365 [chloroplast] + 0.0118793 prot_G01589 [chloroplast] + 0.0170967 prot_G01639 [chloroplast] + 0.0033811 prot_G01740 [chloroplast] + 0.014829 prot_G01779 [chloroplast] + 0.0144323 prot_P56761 [chloroplast] + 0.00342562 prot_P56779 [chloroplast] + 0.00150243 prot_P56781 [chloroplast] + 0.0025454 prot_P56782 [chloroplast] + 0.00239724 prot_P56790 [chloroplast] + 0.00163125 prot_P60129 [chloroplast] + 0.00139477 prot_P61839 [chloroplast] + 0.00161446 prot_P62095 [chloroplast] + 0.00152104 prot_P62100 [chloroplast] + 0.00138054 prot_P62109 [chloroplast] + 0.00172321 prot_P62113 [chloroplast] => O2, oxygen [chloroplast] + 4 H+, proton [thylakoidLumen] + 2 Plastoquinol-9 [chloroplast] | several | 1.10.3.9 | ATTanz_1_CG10300 and ATTanz_1_CG10430 and ATTanz_1_CG10930 and ATTanz_1_CG11160 and ATTanz_1_1G15490 and ATTanz_1_1G42390 and ATTanz_1_1G59910 and ATTanz_1_1G70640 and ATTanz_1_2G14190 and ATTanz_1_2G29960 and ATTanz_1_3G30260 and ATTanz_1_4G14150 and ATTanz_1_5G66040 and AtCg00070 and AtCg00080 and AtCg00220 and AtCg00270 and AtCg00300 and AtCg00550 and AtCg00560 and AtCg00570 and AtCg00580 and AtCg00690 and AtCg00700 | -
photosystem II | 2 H2O, water [chloroplast] + 4 H+, proton [chloroplast] + 4 Photon [chloroplast] + 2 Plastoquinone-9 [chloroplast] + 0.00847227 prot_G00024 [chloroplast] + 0.00585607 prot_G00137 [chloroplast] + 0.00852701 prot_G00232 [chloroplast] + 0.0043989 prot_G00284 [chloroplast] + 0.00411388 prot_G00503 [chloroplast] + 0.00354605 prot_G00579 [chloroplast] + 0.00334461 prot_G00816 [chloroplast] + 0.00721216 prot_G01079 [chloroplast] + 0.0106338 prot_G01365 [chloroplast] + 0.0106965 prot_G01588 [chloroplast] + 0.0266649 prot_G01696 [chloroplast] + 0.0033811 prot_G01722 [chloroplast] + 0.0167511 prot_G01767 [chloroplast] + 0.0144323 prot_P56761 [chloroplast] + 0.00342562 prot_P56779 [chloroplast] + 0.00150243 prot_P56781 [chloroplast] + 0.0025454 prot_P56782 [chloroplast] + 0.00239724 prot_P56790 [chloroplast] + 0.00163125 prot_P60129 [chloroplast] + 0.00139477 prot_P61839 [chloroplast] + 0.00161446 prot_P62095 [chloroplast] + 0.00152104 prot_P62100 [chloroplast] + 0.00138054 prot_P62109 [chloroplast] + 0.00172321 prot_P62113 [chloroplast] => O2, oxygen [chloroplast] + 4 H+, proton [thylakoidLumen] + 2 Plastoquinol-9 [chloroplast] | several | 1.10.3.9 | ATTanz_1_CG10360 and ATTanz_1_CG10590 and ATTanz_1_CG11350 and ATTanz_1_CG11460 and ATTanz_1_1G15490 and ATTanz_1_1G42390 and ATTanz_1_1G59910 and ATTanz_1_1G70640 and ATTanz_1_2G14190 and ATTanz_1_2G29960 and ATTanz_1_3G30260 and ATTanz_1_4G28350 and ATTanz_1_5G66040 and AtCg00070 and AtCg00080 and AtCg00220 and AtCg00270 and AtCg00300 and AtCg00550 and AtCg00560 and AtCg00570 and AtCg00580 and AtCg00690 and AtCg00700 | -
photosystem II | 2 H2O, water [chloroplast] + 4 H+, proton [chloroplast] + 4 Photon [chloroplast] + 2 Plastoquinone-9 [chloroplast] + 0.00847227 prot_G00024 [chloroplast] + 0.00585607 prot_G00137 [chloroplast] + 0.00852701 prot_G00232 [chloroplast] + 0.0043989 prot_G00284 [chloroplast] + 0.00411388 prot_G00503 [chloroplast] + 0.00354605 prot_G00579 [chloroplast] + 0.00334461 prot_G00816 [chloroplast] + 0.00747528 prot_G01199 [chloroplast] + 0.0106338 prot_G01365 [chloroplast] + 0.0162694 prot_G01576 [chloroplast] + 0.0118793 prot_G01589 [chloroplast] + 0.0033811 prot_G01765 [chloroplast] + 0.014829 prot_G01779 [chloroplast] + 0.0144323 prot_P56761 [chloroplast] + 0.00342562 prot_P56779 [chloroplast] + 0.00150243 prot_P56781 [chloroplast] + 0.0025454 prot_P56782 [chloroplast] + 0.00239724 prot_P56790 [chloroplast] + 0.00163125 prot_P60129 [chloroplast] + 0.00139477 prot_P61839 [chloroplast] + 0.00161446 prot_P62095 [chloroplast] + 0.00152104 prot_P62100 [chloroplast] + 0.00138054 prot_P62109 [chloroplast] + 0.00172321 prot_P62113 [chloroplast] => O2, oxygen [chloroplast] + 4 H+, proton [thylakoidLumen] + 2 Plastoquinol-9 [chloroplast] | several | 1.10.3.9 | ATTanz_1_CG10300 and ATTanz_1_CG10430 and ATTanz_1_CG10730 and ATTanz_1_CG11360 and ATTanz_1_1G15490 and ATTanz_1_1G42390 and ATTanz_1_1G59910 and ATTanz_1_1G70640 and ATTanz_1_2G14190 and ATTanz_1_2G29960 and ATTanz_1_3G30260 and ATTanz_1_4G14150 and ATTanz_1_5G66040 and AtCg00070 and AtCg00080 and AtCg00220 and AtCg00270 and AtCg00300 and AtCg00550 and AtCg00560 and AtCg00570 and AtCg00580 and AtCg00690 and AtCg00700 | -
photosystem II | 2 H2O, water [chloroplast] + 4 H+, proton [chloroplast] + 4 Photon [chloroplast] + 2 Plastoquinone-9 [chloroplast] + 0.00847227 prot_G00024 [chloroplast] + 0.00585607 prot_G00137 [chloroplast] + 0.00852701 prot_G00232 [chloroplast] + 0.0043989 prot_G00284 [chloroplast] + 0.00411388 prot_G00503 [chloroplast] + 0.00354605 prot_G00579 [chloroplast] + 0.00334461 prot_G00816 [chloroplast] + 0.00747528 prot_G01199 [chloroplast] + 0.0106338 prot_G01365 [chloroplast] + 0.0033811 prot_G01568 [chloroplast] + 0.0266649 prot_G01698 [chloroplast] + 0.0118793 prot_G01706 [chloroplast] + 0.0170967 prot_G01717 [chloroplast] + 0.0144323 prot_P56761 [chloroplast] + 0.00342562 prot_P56779 [chloroplast] + 0.00150243 prot_P56781 [chloroplast] + 0.0025454 prot_P56782 [chloroplast] + 0.00239724 prot_P56790 [chloroplast] + 0.00163125 prot_P60129 [chloroplast] + 0.00139477 prot_P61839 [chloroplast] + 0.00161446 prot_P62095 [chloroplast] + 0.00152104 prot_P62100 [chloroplast] + 0.00138054 prot_P62109 [chloroplast] + 0.00172321 prot_P62113 [chloroplast] => O2, oxygen [chloroplast] + 4 H+, proton [thylakoidLumen] + 2 Plastoquinol-9 [chloroplast] | several | 1.10.3.9 | ATTanz_1_CG10190 and ATTanz_1_CG10540 and ATTanz_1_CG10940 and ATTanz_1_CG11150 and ATTanz_1_1G15490 and ATTanz_1_1G42390 and ATTanz_1_1G59910 and ATTanz_1_1G70640 and ATTanz_1_2G14190 and ATTanz_1_2G29960 and ATTanz_1_3G30260 and ATTanz_1_4G14150 and ATTanz_1_5G66040 and AtCg00070 and AtCg00080 and AtCg00220 and AtCg00270 and AtCg00300 and AtCg00550 and AtCg00560 and AtCg00570 and AtCg00580 and AtCg00690 and AtCg00700 | -
photosystem II | 2 H2O, water [chloroplast] + 4 H+, proton [chloroplast] + 4 Photon [chloroplast] + 2 Plastoquinone-9 [chloroplast] + 0.00847227 prot_G00024 [chloroplast] + 0.00585607 prot_G00137 [chloroplast] + 0.00852701 prot_G00232 [chloroplast] + 0.0043989 prot_G00284 [chloroplast] + 0.00411388 prot_G00503 [chloroplast] + 0.00354605 prot_G00579 [chloroplast] + 0.00334461 prot_G00816 [chloroplast] + 0.00747528 prot_G01199 [chloroplast] + 0.0106338 prot_G01365 [chloroplast] + 0.0170967 prot_G01639 [chloroplast] + 0.0266649 prot_G01698 [chloroplast] + 0.0118793 prot_G01706 [chloroplast] + 0.0033811 prot_G01740 [chloroplast] + 0.0144323 prot_P56761 [chloroplast] + 0.00342562 prot_P56779 [chloroplast] + 0.00150243 prot_P56781 [chloroplast] + 0.0025454 prot_P56782 [chloroplast] + 0.00239724 prot_P56790 [chloroplast] + 0.00163125 prot_P60129 [chloroplast] + 0.00139477 prot_P61839 [chloroplast] + 0.00161446 prot_P62095 [chloroplast] + 0.00152104 prot_P62100 [chloroplast] + 0.00138054 prot_P62109 [chloroplast] + 0.00172321 prot_P62113 [chloroplast] => O2, oxygen [chloroplast] + 4 H+, proton [thylakoidLumen] + 2 Plastoquinol-9 [chloroplast] | several | 1.10.3.9 | ATTanz_1_CG10190 and ATTanz_1_CG10540 and ATTanz_1_CG10930 and ATTanz_1_CG11160 and ATTanz_1_1G15490 and ATTanz_1_1G42390 and ATTanz_1_1G59910 and ATTanz_1_1G70640 and ATTanz_1_2G14190 and ATTanz_1_2G29960 and ATTanz_1_3G30260 and ATTanz_1_4G14150 and ATTanz_1_5G66040 and AtCg00070 and AtCg00080 and AtCg00220 and AtCg00270 and AtCg00300 and AtCg00550 and AtCg00560 and AtCg00570 and AtCg00580 and AtCg00690 and AtCg00700 | -
photosystem II | 2 H2O, water [chloroplast] + 4 H+, proton [chloroplast] + 4 Photon [chloroplast] + 2 Plastoquinone-9 [chloroplast] + 0.00847227 prot_G00024 [chloroplast] + 0.00585607 prot_G00137 [chloroplast] + 0.00852701 prot_G00232 [chloroplast] + 0.0043989 prot_G00284 [chloroplast] + 0.00411388 prot_G00503 [chloroplast] + 0.00354605 prot_G00579 [chloroplast] + 0.00334461 prot_G00816 [chloroplast] + 0.00747528 prot_G01199 [chloroplast] + 0.0106338 prot_G01365 [chloroplast] + 0.0162694 prot_G01576 [chloroplast] + 0.0266649 prot_G01698 [chloroplast] + 0.0118793 prot_G01706 [chloroplast] + 0.0033811 prot_G01765 [chloroplast] + 0.0144323 prot_P56761 [chloroplast] + 0.00342562 prot_P56779 [chloroplast] + 0.00150243 prot_P56781 [chloroplast] + 0.0025454 prot_P56782 [chloroplast] + 0.00239724 prot_P56790 [chloroplast] + 0.00163125 prot_P60129 [chloroplast] + 0.00139477 prot_P61839 [chloroplast] + 0.00161446 prot_P62095 [chloroplast] + 0.00152104 prot_P62100 [chloroplast] + 0.00138054 prot_P62109 [chloroplast] + 0.00172321 prot_P62113 [chloroplast] => O2, oxygen [chloroplast] + 4 H+, proton [thylakoidLumen] + 2 Plastoquinol-9 [chloroplast] | several | 1.10.3.9 | ATTanz_1_CG10190 and ATTanz_1_CG10540 and ATTanz_1_CG10730 and ATTanz_1_CG11360 and ATTanz_1_1G15490 and ATTanz_1_1G42390 and ATTanz_1_1G59910 and ATTanz_1_1G70640 and ATTanz_1_2G14190 and ATTanz_1_2G29960 and ATTanz_1_3G30260 and ATTanz_1_4G14150 and ATTanz_1_5G66040 and AtCg00070 and AtCg00080 and AtCg00220 and AtCg00270 and AtCg00300 and AtCg00550 and AtCg00560 and AtCg00570 and AtCg00580 and AtCg00690 and AtCg00700 | -
photosystem II | 2 H2O, water [chloroplast] + 4 H+, proton [chloroplast] + 4 Photon [chloroplast] + 2 Plastoquinone-9 [chloroplast] + 0.00847227 prot_G00024 [chloroplast] + 0.00585607 prot_G00137 [chloroplast] + 0.00852701 prot_G00232 [chloroplast] + 0.0043989 prot_G00284 [chloroplast] + 0.00411388 prot_G00503 [chloroplast] + 0.00354605 prot_G00579 [chloroplast] + 0.00334461 prot_G00816 [chloroplast] + 0.00747528 prot_G01199 [chloroplast] + 0.0106338 prot_G01365 [chloroplast] + 0.0033811 prot_G01636 [chloroplast] + 0.0266649 prot_G01696 [chloroplast] + 0.0170967 prot_G01717 [chloroplast] + 0.0118793 prot_G01726 [chloroplast] + 0.0144323 prot_P56761 [chloroplast] + 0.00342562 prot_P56779 [chloroplast] + 0.00150243 prot_P56781 [chloroplast] + 0.0025454 prot_P56782 [chloroplast] + 0.00239724 prot_P56790 [chloroplast] + 0.00163125 prot_P60129 [chloroplast] + 0.00139477 prot_P61839 [chloroplast] + 0.00161446 prot_P62095 [chloroplast] + 0.00152104 prot_P62100 [chloroplast] + 0.00138054 prot_P62109 [chloroplast] + 0.00172321 prot_P62113 [chloroplast] => O2, oxygen [chloroplast] + 4 H+, proton [thylakoidLumen] + 2 Plastoquinol-9 [chloroplast] | several | 1.10.3.9 | ATTanz_1_CG10040 and ATTanz_1_CG10590 and ATTanz_1_CG11040 and ATTanz_1_CG11150 and ATTanz_1_1G15490 and ATTanz_1_1G42390 and ATTanz_1_1G59910 and ATTanz_1_1G70640 and ATTanz_1_2G14190 and ATTanz_1_2G29960 and ATTanz_1_3G30260 and ATTanz_1_4G14150 and ATTanz_1_5G66040 and AtCg00070 and AtCg00080 and AtCg00220 and AtCg00270 and AtCg00300 and AtCg00550 and AtCg00560 and AtCg00570 and AtCg00580 and AtCg00690 and AtCg00700 | -
photosystem II | 2 H2O, water [chloroplast] + 4 H+, proton [chloroplast] + 4 Photon [chloroplast] + 2 Plastoquinone-9 [chloroplast] + 0.00847227 prot_G00024 [chloroplast] + 0.00585607 prot_G00137 [chloroplast] + 0.00852701 prot_G00232 [chloroplast] + 0.0043989 prot_G00284 [chloroplast] + 0.00411388 prot_G00503 [chloroplast] + 0.00354605 prot_G00579 [chloroplast] + 0.00334461 prot_G00816 [chloroplast] + 0.00747528 prot_G01199 [chloroplast] + 0.0106338 prot_G01365 [chloroplast] + 0.0170967 prot_G01601 [chloroplast] + 0.0266649 prot_G01696 [chloroplast] + 0.0118793 prot_G01726 [chloroplast] + 0.0033811 prot_G01740 [chloroplast] + 0.0144323 prot_P56761 [chloroplast] + 0.00342562 prot_P56779 [chloroplast] + 0.00150243 prot_P56781 [chloroplast] + 0.0025454 prot_P56782 [chloroplast] + 0.00239724 prot_P56790 [chloroplast] + 0.00163125 prot_P60129 [chloroplast] + 0.00139477 prot_P61839 [chloroplast] + 0.00161446 prot_P62095 [chloroplast] + 0.00152104 prot_P62100 [chloroplast] + 0.00138054 prot_P62109 [chloroplast] + 0.00172321 prot_P62113 [chloroplast] => O2, oxygen [chloroplast] + 4 H+, proton [thylakoidLumen] + 2 Plastoquinol-9 [chloroplast] | several | 1.10.3.9 | ATTanz_1_CG10040 and ATTanz_1_CG10590 and ATTanz_1_CG11030 and ATTanz_1_CG11160 and ATTanz_1_1G15490 and ATTanz_1_1G42390 and ATTanz_1_1G59910 and ATTanz_1_1G70640 and ATTanz_1_2G14190 and ATTanz_1_2G29960 and ATTanz_1_3G30260 and ATTanz_1_4G14150 and ATTanz_1_5G66040 and AtCg00070 and AtCg00080 and AtCg00220 and AtCg00270 and AtCg00300 and AtCg00550 and AtCg00560 and AtCg00570 and AtCg00580 and AtCg00690 and AtCg00700 | -
photosystem II | 2 H2O, water [chloroplast] + 4 H+, proton [chloroplast] + 4 Photon [chloroplast] + 2 Plastoquinone-9 [chloroplast] + 0.00847227 prot_G00024 [chloroplast] + 0.00585607 prot_G00137 [chloroplast] + 0.00852701 prot_G00232 [chloroplast] + 0.0043989 prot_G00284 [chloroplast] + 0.00411388 prot_G00503 [chloroplast] + 0.00354605 prot_G00579 [chloroplast] + 0.00334461 prot_G00816 [chloroplast] + 0.00747528 prot_G01199 [chloroplast] + 0.0106338 prot_G01365 [chloroplast] + 0.0033811 prot_G01568 [chloroplast] + 0.0170967 prot_G01673 [chloroplast] + 0.0266649 prot_G01696 [chloroplast] + 0.0118793 prot_G01726 [chloroplast] + 0.0144323 prot_P56761 [chloroplast] + 0.00342562 prot_P56779 [chloroplast] + 0.00150243 prot_P56781 [chloroplast] + 0.0025454 prot_P56782 [chloroplast] + 0.00239724 prot_P56790 [chloroplast] + 0.00163125 prot_P60129 [chloroplast] + 0.00139477 prot_P61839 [chloroplast] + 0.00161446 prot_P62095 [chloroplast] + 0.00152104 prot_P62100 [chloroplast] + 0.00138054 prot_P62109 [chloroplast] + 0.00172321 prot_P62113 [chloroplast] => O2, oxygen [chloroplast] + 4 H+, proton [thylakoidLumen] + 2 Plastoquinol-9 [chloroplast] | several | 1.10.3.9 | ATTanz_1_CG10040 and ATTanz_1_CG10590 and ATTanz_1_CG10940 and ATTanz_1_CG11250 and ATTanz_1_1G15490 and ATTanz_1_1G42390 and ATTanz_1_1G59910 and ATTanz_1_1G70640 and ATTanz_1_2G14190 and ATTanz_1_2G29960 and ATTanz_1_3G30260 and ATTanz_1_4G14150 and ATTanz_1_5G66040 and AtCg00070 and AtCg00080 and AtCg00220 and AtCg00270 and AtCg00300 and AtCg00550 and AtCg00560 and AtCg00570 and AtCg00580 and AtCg00690 and AtCg00700 | -
photosystem II | 2 H2O, water [chloroplast] + 4 H+, proton [chloroplast] + 4 Photon [chloroplast] + 2 Plastoquinone-9 [chloroplast] + 0.00847227 prot_G00024 [chloroplast] + 0.00585607 prot_G00137 [chloroplast] + 0.00852701 prot_G00232 [chloroplast] + 0.0043989 prot_G00284 [chloroplast] + 0.00411388 prot_G00503 [chloroplast] + 0.00354605 prot_G00579 [chloroplast] + 0.00334461 prot_G00816 [chloroplast] + 0.00747528 prot_G01199 [chloroplast] + 0.0106338 prot_G01365 [chloroplast] + 0.0170967 prot_G01639 [chloroplast] + 0.0033811 prot_G01664 [chloroplast] + 0.0266649 prot_G01696 [chloroplast] + 0.0118793 prot_G01726 [chloroplast] + 0.0144323 prot_P56761 [chloroplast] + 0.00342562 prot_P56779 [chloroplast] + 0.00150243 prot_P56781 [chloroplast] + 0.0025454 prot_P56782 [chloroplast] + 0.00239724 prot_P56790 [chloroplast] + 0.00163125 prot_P60129 [chloroplast] + 0.00139477 prot_P61839 [chloroplast] + 0.00161446 prot_P62095 [chloroplast] + 0.00152104 prot_P62100 [chloroplast] + 0.00138054 prot_P62109 [chloroplast] + 0.00172321 prot_P62113 [chloroplast] => O2, oxygen [chloroplast] + 4 H+, proton [thylakoidLumen] + 2 Plastoquinol-9 [chloroplast] | several | 1.10.3.9 | ATTanz_1_CG10040 and ATTanz_1_CG10590 and ATTanz_1_CG10930 and ATTanz_1_CG11260 and ATTanz_1_1G15490 and ATTanz_1_1G42390 and ATTanz_1_1G59910 and ATTanz_1_1G70640 and ATTanz_1_2G14190 and ATTanz_1_2G29960 and ATTanz_1_3G30260 and ATTanz_1_4G14150 and ATTanz_1_5G66040 and AtCg00070 and AtCg00080 and AtCg00220 and AtCg00270 and AtCg00300 and AtCg00550 and AtCg00560 and AtCg00570 and AtCg00580 and AtCg00690 and AtCg00700 | -

Subsystem: Lightreactions